De Novo Triacylglycerol Biosynthesis TG(20:3(8Z,11Z,14Z)/22:2(13Z,16Z)/20:3(8Z,11Z,14Z)) (SMP0035188, PW036090)

Organism: Homo sapiens
Category: Metabolic

Summary:
A triglyceride (TG, triacylglycerol, TAG, or triacylglyceride) is an ester derived from glycerol and three fatty acids. Triglycerides are the main constituents of body fat in humans and other animals, as well as vegetable fat. They are also present in the blood to enable the bidirectional transference of adipose fat and blood glucose from the liver, and are a major component of human skin oils. (Wikipedia) De novo biosynthesis of triglycerides is also known as the phosphatidic acid pathway, and it is mainly associated with the liver and adipose tissue. All membrane-localized enzymes are coloured dark green in the image. First, dihydroxyacetone phosphate (or glycerone phosphate) from glycolysis is used by the cytosolic enzyme glycerol-3-phosphate dehydrogenase [NAD(+)] to synthesize sn-glycerol 3-phosphate. Second, the mitochondrial outer membrane enzyme glycerol-3-phosphate acyltransferase esterifies an acyl-group to the sn-1 position of sn-glycerol 3-phosphate to form 1-acyl-sn-glycerol 3-phosphate (lysophosphatidic acid or LPA). The next three steps are localized to the endoplasmic reticulum membrane. The enzyme 1-acyl-sn-glycerol-3-phosphate acyltransferase converts LPA into phosphatidic acid (1,2-diacyl-sn-glycerol 3-phosphate) by esterifying an acyl-group to the sn-2 position of the glycerol backbone. Next, magnesium-dependent phosphatidate phosphatase catalyzes the conversion of phosphatidic acid into diacylglycerol. Last, the enzyme diacylglycerol O-acyltransferase synthesizes triacylglycerol from diacylglycerol and a fatty acyl-CoA.

Reactions:
1. NADH + Dihydroxyacetone phosphate + Hydrogen Ion => NAD + Glycerol 3-phosphate; catalyst: Glycerol-3-phosphate dehydrogenase [NAD(+)], cytoplasmic (GPD1)
2. Dihomo-gamma-Linolenoyl-CoA + Glycerol 3-phosphate => Coenzyme A + LPA(20:3(8Z,11Z,14Z)/0:0); catalyst: Glycerol-3-phosphate acyltransferase 1, mitochondrial (GPAM)
3. Docosadienoyl-CoA + LPA(20:3(8Z,11Z,14Z)/0:0) => Coenzyme A + PA(20:3(8Z,11Z,14Z)/22:2(13Z,16Z)); catalyst: 1-acyl-sn-glycerol-3-phosphate acyltransferase alpha (AGPAT1)
4. Water + PA(20:3(8Z,11Z,14Z)/22:2(13Z,16Z)) => DG(20:3(8Z,11Z,14Z)/22:2(13Z,16Z)/0:0) + Phosphate; catalyst: Phosphatidate phosphatase LPIN1 (LPIN1)
5. Dihomo-gamma-Linolenoyl-CoA + DG(20:3(8Z,11Z,14Z)/22:2(13Z,16Z)/0:0) => Coenzyme A + TG(20:3(8Z,11Z,14Z)/22:2(13Z,16Z)/20:3(8Z,11Z,14Z)); catalyst: Diacylglycerol O-acyltransferase 1 (DGAT1)

Linked pathways:
Glycolysis via Dihydroxyacetone phosphate

Proteins:
Glycerol-3-phosphate acyltransferase 1, mitochondrial (GPAM, Q9HCL2); Glycerol-3-phosphate dehydrogenase [NAD(+)], cytoplasmic (GPD1, P21695); 1-acyl-sn-glycerol-3-phosphate acyltransferase alpha (AGPAT1, Q99943); Diacylglycerol O-acyltransferase 1 (DGAT1, O75907); Phosphatidate phosphatase LPIN1 (LPIN1, Q14693)

Metabolites:
Coenzyme A; DG(20:3(8Z,11Z,14Z)/22:2(13Z,16Z)/0:0); Dihomo-gamma-Linolenoyl-CoA; Dihydroxyacetone phosphate; Docosadienoyl-CoA; Glycerol 3-phosphate; Hydrogen Ion; LPA(20:3(8Z,11Z,14Z)/0:0); NAD; NADH; PA(20:3(8Z,11Z,14Z)/22:2(13Z,16Z)); Phosphate; TG(20:3(8Z,11Z,14Z)/22:2(13Z,16Z)/20:3(8Z,11Z,14Z)); Water

References:
PMID 18238778, PMID 21873652, PMID 16214399, PMID 8944226, PMID 24549054, PMID 7772607, PMID 14702039, PMID 17974005